One subsystem of Lactobacillus lindneri DSM 20690 = JCM 11027 (Tjmoutinho/Lactobacillus), a genome-scale metabolic model of Fructilactobacillus lindneri DSM 20690 = JCM 11027: 13 reactions and 10 genes.
The model file names no subsystems; reactions are grouped by the subsystem or pathway that their identifiers have in BiGG, VMH, KEGG or MetaCyc, so a group may be only a fragment of its pathway.

1. L-Tyrosine:2-oxoglutarate aminotransferase, EC 2.6.1.1, 2.6.1.5, 2.6.1.57
   2-Oxoglutarate + L-Tyrosine <=> L-Glutamate + p-hydroxyphenylpyruvate  (cytosol)
   Genes: 1122148_._6_._peg_._1271 or 1122148_._6_._peg_._76 or 1122148_._6_._peg_._918

2. Chorismate hydroxymutase, EC 5.4.4.2, 5.4.99.6
   Chorismate <=> Isochorismate  (cytosol)
   Genes: 1122148_._6_._peg_._230 or 1122148_._6_._peg_._230 or 1122148_._6_._peg_._230

3. 2-succinyl-5-enolpyruvyl-6-hydroxy-3-cyclohexene-1-carboxylate synthase, EC 2.2.1.9
   2-Oxoglutarate + H+ + Isochorismate => CO2 + 2-Succinyl-5-enolpyruvyl-6-hydroxy-3-cyclohexene-1-carboxylate  (cytosol)
   Genes: 1122148_._6_._peg_._231 or 1122148_._6_._peg_._232

4. 2-succinyl-6-hydroxy-2,4-cyclohexadiene-1-carboxylate synthase, EC 4.2.99.20
   2-Succinyl-5-enolpyruvyl-6-hydroxy-3-cyclohexene-1-carboxylate => Pyruvate + SHCHC  (cytosol)
   Genes: 1122148_._6_._peg_._233

5. (1R,6R)-6-hydroxy-2-succinylcyclohexa-2,4-diene-1-carboxylate hydrolyase (2-succinylbenzoate-forming), EC 4.2.1.113
   SHCHC => H2O + Succinylbenzoate  (cytosol)
   Genes: 1122148_._6_._peg_._235

6. O-Succinylbenzoate:CoA ligase (AMP-forming), EC 6.2.1.26
   ATP + CoA + Succinylbenzoate => PPi + AMP + H+ + Succinylbenzoyl-CoA  (cytosol)
   Genes: 1122148_._6_._peg_._1158

7. 4-(2-carboxyphenyl)-4-oxobutanoyl-CoA dehydratase (cyclizing), EC 4.1.3.36
   H+ + Succinylbenzoyl-CoA => H2O + 1,4-Dihydroxy-2-naphthoyl-CoA  (cytosol)
   Genes: 1122148_._6_._peg_._1157

8. rxn03397_c, EC 2.1.1.201
   S-Adenosyl-L-methionine + 2-Octaprenyl-6-methoxy-1,4-benzoquinone => S-Adenosyl-homocysteine + H+ + 2-Octaprenyl-3-methyl-6-methoxy-1,4-benzoquinone  (cytosol)

9. 2-Octaprenyl-3-methyl-6-methoxy-1,4-benzoquinone ,NADPH2:oxygen oxidoreductase, EC 1.14.13.-
   NADPH + O2 + H+ + 2-Octaprenyl-3-methyl-6-methoxy-1,4-benzoquinone => H2O + NADP + 2-Octaprenyl-3-methyl-5-hydroxy-6-methoxy-1,4-benzoquinone  (cytosol)

10. 3-demethylubiquinone-9 3-o-methyltransferase, EC 2.1.1.64
   S-Adenosyl-L-methionine + 2-Octaprenyl-3-methyl-5-hydroxy-6-methoxy-1,4-benzoquinone => S-Adenosyl-homocysteine + H+ + Ubiquinone-8  (cytosol)

11. all-trans-octaprenyl-diphosphate:4-hydroxybenzoate 3-octaprenyltransferase, EC 2.5.1.-, 2.5.1.39
   4-Hydroxybenzoate + Farnesylfarnesylgeraniol => PPi + H+ + 3-Octaprenyl-4-hydroxybenzoate  (cytosol)

12. 3-octaprenyl-4-hydroxybenzoate carboxy-lyase, EC 4.1.1.-
   H+ + 3-Octaprenyl-4-hydroxybenzoate => CO2 + 2-Octaprenylphenol  (cytosol)

13. S-adenosyl-L-methionine:3-(all-trans-octaprenyl)benzene-1,2-diol 2-O-methyltransferase, EC 2.1.1.222
   S-Adenosyl-L-methionine + 2-Octaprenyl-6-hydroxyphenol => S-Adenosyl-homocysteine + H+ + 2-Octaprenyl-6-methoxyphenol  (cytosol)

Genes: 1122148_._6_._peg_._233, 1122148_._6_._peg_._1271, 1122148_._6_._peg_._76, 1122148_._6_._peg_._918, 1122148_._6_._peg_._231, 1122148_._6_._peg_._232, 1122148_._6_._peg_._1157, 1122148_._6_._peg_._1158, 1122148_._6_._peg_._230, 1122148_._6_._peg_._235

Subsystem: Ubiquinone and other terpenoid-quinone biosynthesis